# Pantothenate and CoA biosynthesis - Pseudomonas paraeruginosa
KEGG pathway ppaa00770
Organism: Pseudomonas paraeruginosa (Prokaryotes > Bacteria > other Gammaproteobacteria > Pseudomonas)
The steps and any description are KEGG's general ones. This genome's genes are matched to them by orthology.
Only part of this genome's gene assignments is listed here.
Class: Metabolism > Metabolism of cofactors and vitamins

Reactions
- 3-Methyl-2-oxobutanoic acid => 2-Dehydropantoate. 5,10-Methylenetetrahydrofolate + 3-Methyl-2-oxobutanoic acid + H2O <=> Tetrahydrofolate + 2-Dehydropantoate (R01226, EC 2.1.2.11). Catalysed by 3-methyl-2-oxobutanoate hydroxymethyltransferase: panB (B7D75_16890), panB (B7D75_24520).
- D-4'-Phosphopantothenate => (R)-4'-Phosphopantothenoyl-L-cysteine. CTP + D-4'-Phosphopantothenate + L-Cysteine <=> CMP + Diphosphate + (R)-4'-Phosphopantothenoyl-L-cysteine (R04231, EC 6.3.2.5). Catalysed by phosphopantothenoylcysteine decarboxylase / phosphopantothenate---cysteine ligase: coaBC (B7D75_27570).
- (R)-4'-Phosphopantothenoyl-L-cysteine => Pantetheine 4'-phosphate. (R)-4'-Phosphopantothenoyl-L-cysteine <=> Pantetheine 4'-phosphate + CO2 (R03269, EC 4.1.1.36). Catalysed by phosphopantothenoylcysteine decarboxylase / phosphopantothenate---cysteine ligase: coaBC.
- L-Valine <=> 3-Methyl-2-oxobutanoic acid. L-Valine + 2-Oxoglutarate <=> 3-Methyl-2-oxobutanoic acid + L-Glutamate (R01214, EC 2.6.1.42). Catalysed by branched-chain amino acid aminotransferase: B7D75_26025.
- 3-Aminopropanal => beta-Alanine. 3-Aminopropanal + NAD+ + H2O <=> beta-Alanine + NADH + H+ (R00904, EC 1.2.1.3). Catalysed by aldehyde dehydrogenase (NAD+): B7D75_17815, B7D75_25485.
- Pantetheine 4'-phosphate <=> Dephospho-CoA. Dephospho-CoA + H2O <=> Pantetheine 4'-phosphate + AMP (R03036, EC 3.6.1.9). Catalysed by nucleoside triphosphate diphosphatase: B7D75_20515.
- (R)-2,3-Dihydroxy-3-methylbutanoate => 3-Methyl-2-oxobutanoic acid. (R)-2,3-Dihydroxy-3-methylbutanoate <=> 3-Methyl-2-oxobutanoic acid + H2O (R04441, EC 4.2.1.9). Catalysed by dihydroxy-acid dehydratase: B7D75_01735.
- 5,6-Dihydrouracil => 3-Ureidopropionate. 5,6-Dihydrouracil + H2O <=> 3-Ureidopropionate (R02269, EC 3.5.2.2). Catalysed by dihydropyrimidinase: hydA (B7D75_02220).

Modules complete in this genome
- Valine/isoleucine biosynthesis, pyruvate => valine / 2-oxobutanoate => isoleucine (M00019)
- Pyrimidine degradation, uracil => beta-alanine, thymine => 3-aminoisobutanoate (M00046)
- Pantothenate biosynthesis, valine/L-aspartate => pantothenate (M00119)
- Coenzyme A biosynthesis, pantothenate => CoA (M00120)
